One subsystem of blankName (saracardoso/Metabolic_Models), a genome-scale metabolic model of Homo sapiens: 67 reactions and 17 genes.

1. MAR00156, EC 6.2.1.2
   AMP + butyryl-CoA + PPi <-> ATP + butyrate + CoA  (cytosol)
   Genes: ACSM3 or ACSM2B or ACSM1 or ACSM5 or ACSM2A or ACSM4
   KEGG R01176; MetaNetX MNXR106508

2. MAR00165, EC 6.2.1.2
   AMP + pentanoyl-CoA + PPi <-> ATP + CoA + valeric acid  (cytosol)
   Genes: ACSM3 or ACSM2B or ACSM1 or ACSM5 or ACSM2A or ACSM4

3. MAR00168, EC 6.2.1.2
   AMP + hexanoyl-CoA + PPi <-> ATP + CoA + hexanoic acid  (cytosol)
   Genes: ACSM3 or ACSM2B or ACSM1 or ACSM5 or ACSM2A or ACSM4

4. MAR00171, EC 6.2.1.2
   AMP + heptanoyl-CoA + PPi -> ATP + CoA + heptylic acid  (cytosol)
   Genes: ACSM3 or ACSM2B or ACSM1 or ACSM5 or ACSM2A or ACSM4 Closed in the default model.

5. MAR00174, EC 6.2.1.2
   AMP + octanoyl-CoA + PPi <-> ATP + CoA + octanoic acid  (cytosol)
   Genes: ACSM3 or ACSM2B or ACSM1 or ACSM5 or ACSM2A or ACSM4

6. MAR00177, EC 6.2.1.2
   AMP + nonanoyl-CoA + PPi -> ATP + CoA + nonanoic acid  (cytosol)
   Genes: ACSM3 or ACSM2B or ACSM1 or ACSM5 or ACSM2A or ACSM4 Closed in the default model.

7. MAR00180, EC 6.2.1.2
   AMP + decanoyl-CoA + PPi <-> ATP + CoA + decanoic acid  (cytosol)
   Genes: ACSM3 or ACSM2B or ACSM1 or ACSM5 or ACSM2A or ACSM4

8. MAR00184, EC 6.2.1.2
   AMP + PPi + undecanoyl-CoA -> ATP + CoA + undecylic acid  (cytosol)
   Genes: ACSM3 or ACSM2B or ACSM1 or ACSM5 or ACSM2A or ACSM4 Closed in the default model.

9. MAR00188, EC 6.2.1.3
   AMP + lauroyl-CoA + PPi -> ATP + CoA + lauric acid  (cytosol)
   Genes: ACSL4 or ACSBG1 or ACSL3 or ACSBG2 or SLC27A2 or ACSL1 or ACSL6 or ACSL5 or MEIKIN Closed in the default model.

10. MAR00192, EC 6.2.1.3
   AMP + PPi + tridecanoyl-CoA <-> ATP + CoA + tridecylic acid  (cytosol)
   Genes: ACSL4 or ACSBG1 or ACSL3 or ACSBG2 or SLC27A2 or ACSL1 or ACSL6 or ACSL5 or MEIKIN

11. MAR00196, EC 6.2.1.3
   AMP + myristoyl-CoA + PPi <-> ATP + CoA + myristic acid  (cytosol)
   Genes: ACSL4 or ACSBG1 or ACSL3 or ACSBG2 or SLC27A2 or ACSL1 or ACSL6 or ACSL5 or MEIKIN
   MetaNetX MNXR99145

12. MAR00200, EC 6.2.1.3
   (9E)-tetradecenoic acid + ATP + CoA <-> (9E)-tetradecenoyl-CoA + AMP + PPi  (cytosol)
   Genes: ACSL4 or ACSBG1 or ACSL3 or ACSBG2 or SLC27A2 or ACSL1 or ACSL6 or ACSL5 or MEIKIN

13. MAR00204, EC 6.2.1.3
   (7Z)-tetradecenoic acid + ATP + CoA <-> (7Z)-tetradecenoyl-CoA + AMP + PPi  (cytosol)
   Genes: ACSL4 or ACSBG1 or ACSL3 or ACSBG2 or SLC27A2 or ACSL1 or ACSL6 or ACSL5 or MEIKIN

14. MAR00209, EC 6.2.1.3
   5-tetradecenoyl-CoA + AMP + PPi <-> ATP + CoA + physeteric acid  (cytosol)
   Genes: ACSL4 or ACSBG1 or ACSL3 or ACSBG2 or SLC27A2 or ACSL1 or ACSL6 or ACSL5 or MEIKIN

15. MAR00213, EC 6.2.1.3
   AMP + pentadecanoyl-CoA + PPi <-> ATP + CoA + pentadecylic acid  (cytosol)
   Genes: ACSL4 or ACSBG1 or ACSL3 or ACSBG2 or SLC27A2 or ACSL1 or ACSL6 or ACSL5 or MEIKIN
   MetaNetX MNXR99150

16. MAR00217, EC 6.2.1.3
   AMP + palmitoyl-CoA + PPi <-> ATP + CoA + palmitate  (cytosol)
   Genes: ACSL4 or ACSBG1 or ACSL3 or ACSBG2 or SLC27A2 or ACSL1 or ACSL6 or ACSL5 or MEIKIN
   Evidence: PMID 8584017, 10548543, 17379924, 17681178, 10548543
   KEGG R01280; MetaNetX MNXR99153

17. MAR00226, EC 6.2.1.3
   AMP + palmitoleoyl-CoA + PPi -> ATP + CoA + palmitolate  (cytosol)
   Genes: ACSL4 or ACSBG1 or ACSL3 or ACSBG2 or SLC27A2 or ACSL1 or ACSL6 or ACSL5 or MEIKIN
   Evidence: PMID 8584017, 9784915, 10479480 Closed in the default model.

18. MAR00233, EC 6.2.1.3
   7-hexadecenoyl-CoA + AMP + PPi <-> 7-palmitoleic acid + ATP + CoA  (cytosol)
   Genes: ACSL4 or ACSBG1 or ACSL3 or ACSBG2 or SLC27A2 or ACSL1 or ACSL6 or ACSL5 or MEIKIN

19. MAR00237, EC 6.2.1.3
   AMP + heptadecanoyl-CoA + PPi <-> ATP + CoA + margaric acid  (cytosol)
   Genes: ACSL4 or ACSBG1 or ACSL3 or ACSBG2 or SLC27A2 or ACSL1 or ACSL6 or ACSL5 or MEIKIN

20. MAR00241, EC 6.2.1.3
   (10Z)-heptadecenoic acid + ATP + CoA <-> (10Z)-heptadecenoyl-CoA + AMP + PPi  (cytosol)
   Genes: ACSL4 or ACSBG1 or ACSL3 or ACSBG2 or SLC27A2 or ACSL1 or ACSL6 or ACSL5 or MEIKIN

21. MAR00245, EC 6.2.1.3
   9-heptadecenoyl-CoA + AMP + PPi <-> 9-heptadecylenic acid + ATP + CoA  (cytosol)
   Genes: ACSL4 or ACSBG1 or ACSL3 or ACSBG2 or SLC27A2 or ACSL1 or ACSL6 or ACSL5 or MEIKIN

22. MAR00249, EC 6.2.1.3
   AMP + PPi + stearoyl-CoA <-> ATP + CoA + stearate  (cytosol)
   Genes: ACSL4 or ACSBG1 or ACOT2 or ACSL3 or ACSBG2 or SLC27A2 or ACSL1 or ACSL6 or ACOT4 or ACSL5 or MEIKIN
   Evidence: PMID 8584017

23. MAR00255, EC 6.2.1.3
   (13Z)-octadecenoic acid + ATP + CoA <-> (13Z)-octadecenoyl-CoA + AMP + PPi  (cytosol)
   Genes: ACSL4 or ACSBG1 or ACSL3 or ACSBG2 or SLC27A2 or ACSL1 or ACSL6 or ACSL5 or MEIKIN

24. MAR00271, EC 6.2.1.3
   (13Z)-octadecenoyl-CoA + AMP + PPi <-> (7Z)-octadecenoic acid + ATP + CoA  (cytosol)
   Genes: ACSL4 or ACSBG1 or ACSL3 or ACSBG2 or SLC27A2 or ACSL1 or ACSL6 or ACSL5 or MEIKIN

25. MAR00259, EC 6.2.1.3
   AMP + cis-vaccenoyl-CoA + PPi <-> ATP + cis-vaccenic acid + CoA  (cytosol)
   Genes: ACSL4 or ACSBG1 or ACSL3 or ACSBG2 or SLC27A2 or ACSL1 or ACSL6 or ACSL5 or MEIKIN

26. MAR00263, EC 6.2.1.3
   ATP + CoA + oleate -> AMP + oleoyl-CoA + PPi  (cytosol)
   Genes: ACSL4 or ACSBG1 or ACSL3 or ACSBG2 or SLC27A2 or ACSL1 or ACSL6 or ACSL5 or MEIKIN
   Evidence: PMID 8584017
   MetaNetX MNXR99168

27. MAR00267, EC 6.2.1.3
   (9E)-octadecenoyl-CoA + AMP + PPi <-> ATP + CoA + elaidate  (cytosol)
   Genes: ACSL4 or ACSBG1 or ACSL3 or ACSBG2 or SLC27A2 or ACSL1 or ACSL6 or ACSL5 or MEIKIN

28. MAR00275, EC 6.2.1.3
   (6Z,9Z)-octadecadienoic acid + ATP + CoA <-> (6Z,9Z)-octadecadienoyl-CoA + AMP + PPi  (cytosol)
   Genes: ACSL4 or ACSBG1 or ACSL3 or ACSBG2 or SLC27A2 or ACSL1 or ACSL6 or ACSL5 or MEIKIN

29. MAR00279, EC 6.2.1.3
   AMP + nonadecanoyl-CoA + PPi <-> ATP + CoA + nonadecylic acid  (cytosol)
   Genes: ACSL4 or ACSBG1 or ACSL3 or ACSBG2 or SLC27A2 or ACSL1 or ACSL6 or ACSL5 or MEIKIN

30. MAR00283, EC 6.2.1.3
   AMP + eicosanoyl-CoA + PPi <-> ATP + CoA + eicosanoate  (cytosol)
   Genes: ACSL4 or ACSBG1 or ACSL3 or ACSBG2 or SLC27A2 or ACSL1 or ACSL6 or ACSL5 or MEIKIN
   Rhea 46211, 46208; MetaNetX MNXR99181

31. MAR00289, EC 6.2.1.3
   (13Z)-eicosenoic acid + ATP + CoA <-> (13Z)-eicosenoyl-CoA + AMP + PPi  (cytosol)
   Genes: ACSL4 or ACSBG1 or ACSL3 or ACSBG2 or SLC27A2 or ACSL1 or ACSL6 or ACSL5 or MEIKIN

32. MAR00293, EC 6.2.1.3
   (11Z)-eicosenoyl-CoA + AMP + PPi <-> ATP + cis-gondoic acid + CoA  (cytosol)
   Genes: ACSL4 or ACSBG1 or ACSL3 or ACSBG2 or SLC27A2 or ACSL1 or ACSL6 or ACSL5 or MEIKIN

33. MAR00297, EC 6.2.1.3
   9-eicosenoic acid + ATP + CoA <-> 9-eicosenoyl-CoA + AMP + PPi  (cytosol)
   Genes: ACSL4 or ACSBG1 or ACSL3 or ACSBG2 or SLC27A2 or ACSL1 or ACSL6 or ACSL5 or MEIKIN

34. MAR00301, EC 6.2.1.3
   (8Z,11Z)-eicosadienoyl-CoA + AMP + PPi <-> 8,11-eicosadienoic acid + ATP + CoA  (cytosol)
   Genes: ACSL4 or ACSBG1 or ACSL3 or ACSBG2 or SLC27A2 or ACSL1 or ACSL6 or ACSL5 or MEIKIN

35. MAR00305, EC 6.2.1.3
   (5Z,8Z,11Z)-eicosatrienoyl-CoA + AMP + PPi <-> ATP + CoA + mead acid  (cytosol)
   Genes: ACSL4 or ACSBG1 or ACSL3 or ACSBG2 or SLC27A2 or ACSL1 or ACSL6 or ACSL5 or MEIKIN

36. MAR00309, EC 6.2.1.3
   AMP + heneicosanoyl-CoA + PPi <-> ATP + CoA + henicosanoic acid  (cytosol)
   Genes: ACSL4 or ACSBG1 or ACSL3 or ACSBG2 or SLC27A2 or ACSL1 or ACSL6 or ACSL5 or MEIKIN

37. MAR00313, EC 6.2.1.3
   AMP + docosanoyl-CoA + PPi <-> ATP + behenic acid + CoA  (cytosol)
   Genes: ACSL4 or ACSBG1 or ACSL3 or ACSBG2 or SLC27A2 or ACSL1 or ACSL6 or ACSL5 or MEIKIN

38. MAR00319, EC 6.2.1.3
   (13Z)-docosenoyl-CoA + AMP + PPi <-> ATP + cis-erucic acid + CoA  (cytosol)
   Genes: ACSL4 or ACSBG1 or ACSL3 or ACSBG2 or SLC27A2 or ACSL1 or ACSL6 or ACSL5 or MEIKIN

39. MAR00323, EC 6.2.1.3
   (11Z)-docosenoyl-CoA + AMP + PPi <-> ATP + cis-cetoleic acid + CoA  (cytosol)
   Genes: ACSL4 or ACSBG1 or ACSL3 or ACSBG2 or SLC27A2 or ACSL1 or ACSL6 or ACSL5 or MEIKIN

40. MAR00327, EC 6.2.1.3
   AMP + PPi + tricosanoyl-CoA <-> ATP + CoA + tricosanoic acid  (cytosol)
   Genes: ACSL4 or ACSBG1 or ACSL3 or ACSBG2 or SLC27A2 or ACSL1 or ACSL6 or ACSL5 or MEIKIN

41. MAR00331, EC 6.2.1.3
   AMP + PPi + tetracosanoyl-CoA <-> ATP + CoA + lignocerate  (cytosol)
   Genes: ACSL4 or ACSBG1 or ACSL3 or ACSBG2 or SLC27A2 or ACSL1 or ACSL6 or ACSL5 or MEIKIN

42. MAR00337, EC 6.2.1.3
   (15Z)-tetracosenoyl-CoA + AMP + PPi <-> ATP + CoA + nervonic acid  (cytosol)
   Genes: ACSL4 or ACSBG1 or ACSL3 or ACSBG2 or SLC27A2 or ACSL1 or ACSL6 or ACSL5 or MEIKIN

43. MAR00341, EC 6.2.1.3
   AMP + hexacosanoyl-CoA + PPi <-> ATP + cerotic acid + CoA  (cytosol)
   Genes: ACSL4 or ACSBG1 or ACSL3 or ACSBG2 or SLC27A2 or ACSL1 or ACSL6 or ACSL5 or MEIKIN

44. MAR00345, EC 6.2.1.3
   AMP + hexacosenoyl-CoA + PPi <-> ATP + CoA + ximenic acid  (cytosol)
   Genes: ACSL4 or ACSBG1 or ACSL3 or ACSBG2 or SLC27A2 or ACSL1 or ACSL6 or ACSL5 or MEIKIN

45. MAR00349, EC 6.2.1.3
   AMP + linolenoyl-CoA + PPi <-> ATP + CoA + linolenate  (cytosol)
   Genes: ACSL4 or ACSBG1 or ACSL3 or ACSBG2 or SLC27A2 or ACSL1 or ACSL6 or ACSL5 or MEIKIN

46. MAR00353, EC 6.2.1.3
   (6Z,9Z,12Z,15Z)-octadecatetraenoyl-CoA + AMP + PPi <-> ATP + CoA + stearidonic acid  (cytosol)
   Genes: ACSL4 or ACSBG1 or ACSL3 or ACSBG2 or SLC27A2 or ACSL1 or ACSL6 or ACSL5 or MEIKIN

47. MAR00357, EC 6.2.1.3
   (8Z,11Z,14Z,17Z)-eicosatetraenoyl-CoA + AMP + PPi <-> ATP + CoA + omega-3-arachidonic acid  (cytosol)
   Genes: ACSL4 or ACSBG1 or ACSL3 or ACSBG2 or SLC27A2 or ACSL1 or ACSL6 or ACSL5 or MEIKIN

48. MAR00361, EC 6.2.1.3
   (5Z,8Z,11Z,14Z,17Z)-eicosapentaenoyl-CoA + AMP + PPi <-> ATP + CoA + EPA  (cytosol)
   Genes: ACSL4 or ACSBG1 or ACSL3 or ACSBG2 or SLC27A2 or ACSL1 or ACSL6 or ACSL5 or MEIKIN
   Evidence: PMID 10479480, 9784915, 10479480, 9784915

49. MAR00365, EC 6.2.1.3
   (7Z,10Z,13Z,16Z,19Z)-docosapentaenoyl-CoA + AMP + PPi <-> ATP + CoA + DPA  (cytosol)
   Genes: ACSL4 or ACSBG1 or ACSL3 or ACSBG2 or SLC27A2 or ACSL1 or ACSL6 or ACSL5 or MEIKIN

50. MAR00369, EC 6.2.1.3
   (9Z,12Z,15Z,18Z,21Z)-TPA + ATP + CoA <-> (9Z,12Z,15Z,18Z,21Z)-tetracosapentaenoyl-CoA + AMP + PPi  (cytosol)
   Genes: ACSL4 or ACSBG1 or ACSL3 or ACSBG2 or SLC27A2 or ACSL1 or ACSL6 or ACSL5 or MEIKIN

51. MAR00373, EC 6.2.1.3
   (6Z,9Z,12Z,15Z,18Z,21Z)-THA + ATP + CoA <-> (6Z,9Z,12Z,15Z,18Z,21Z)-tetracosahexaenoyl-CoA + AMP + PPi  (cytosol)
   Genes: ACSL4 or ACSBG1 or ACSL3 or ACSBG2 or SLC27A2 or ACSL1 or ACSL6 or ACSL5 or MEIKIN
   Evidence: PMID 9784915, 9784915

52. MAR00377, EC 6.2.1.3
   (4Z,7Z,10Z,13Z,16Z,19Z)-docosahexaenoyl-CoA + AMP + PPi <-> ATP + CoA + DHA  (cytosol)
   Genes: ACSL4 or ACSBG1 or ACSL3 or ACSBG2 or SLC27A2 or ACSL1 or ACSL6 or ACSL5 or MEIKIN

53. MAR00381, EC 6.2.1.3
   (11Z,14Z,17Z)-eicosatrienoic acid + ATP + CoA <-> (11Z,14Z,17Z)-eicosatrienoyl-CoA + AMP + PPi  (cytosol)
   Genes: ACSL4 or ACSBG1 or ACSL3 or ACSBG2 or SLC27A2 or ACSL1 or ACSL6 or ACSL5 or MEIKIN

54. MAR00385, EC 6.2.1.3
   13,16,19-docosatrienoic acid + ATP + CoA <-> 13,16,19-docosatrienoyl-CoA + AMP + PPi  (cytosol)
   Genes: ACSL4 or ACSBG1 or ACSL3 or ACSBG2 or SLC27A2 or ACSL1 or ACSL6 or ACSL5 or MEIKIN

55. MAR00389, EC 6.2.1.3
   10,13,16,19-docosatetraenoic acid + ATP + CoA <-> 10,13,16,19-docosatetraenoyl-CoA + AMP + PPi  (cytosol)
   Genes: ACSL4 or ACSBG1 or ACSL3 or ACSBG2 or SLC27A2 or ACSL1 or ACSL6 or ACSL5 or MEIKIN

56. MAR00393, EC 6.2.1.3
   12,15,18,21-tetracosatetraenoic acid + ATP + CoA <-> 12,15,18,21-tetracosatetraenoyl-CoA + AMP + PPi  (cytosol)
   Genes: ACSL4 or ACSBG1 or ACSL3 or ACSBG2 or SLC27A2 or ACSL1 or ACSL6 or ACSL5 or MEIKIN

57. MAR00397, EC 6.2.1.3
   AMP + linoleoyl-CoA + PPi <-> ATP + CoA + linoleate  (cytosol)
   Genes: ACSL4 or ACSBG1 or ACSL3 or ACSBG2 or SLC27A2 or ACSL1 or ACSL6 or ACSL5 or MEIKIN
   Evidence: PMID 8584017
   MetaNetX MNXR99175

58. MAR00401, EC 6.2.1.3
   AMP + gamma-linolenoyl-CoA + PPi <-> ATP + CoA + gamma-linolenate  (cytosol)
   Genes: ACSL4 or ACSBG1 or ACSL3 or ACSBG2 or SLC27A2 or ACSL1 or ACSL6 or ACSL5 or MEIKIN
   Evidence: PMID 8584017

59. MAR00405, EC 6.2.1.3
   AMP + dihomo-gamma-linolenoyl-CoA + PPi <-> ATP + CoA + dihomo-gamma-linolenate  (cytosol)
   Genes: ACSL4 or ACSBG1 or ACSL3 or ACSBG2 or SLC27A2 or ACSL1 or ACSL6 or ACSL5 or MEIKIN

60. MAR00409, EC 6.2.1.3
   AMP + arachidonyl-CoA + PPi <-> arachidonate + ATP + CoA  (cytosol)
   Genes: ACSL4 or ACSBG1 or ACSL3 or ACSBG2 or SLC27A2 or ACSL1 or ACSL6 or ACSL5 or MEIKIN
   Evidence: PMID 8584017, 12525535, 11889465
   KEGG R01598; MetaNetX MNXR99183

61. MAR00413, EC 6.2.1.3
   (7Z,10Z,13Z,16Z)-docosatetraenoyl-CoA + AMP + PPi <-> adrenic acid + ATP + CoA  (cytosol)
   Genes: ACSL4 or ACSBG1 or ACSL3 or ACSBG2 or SLC27A2 or ACSL1 or ACSL6 or ACSL5 or MEIKIN

62. MAR00417, EC 6.2.1.3
   (9Z,12Z,15Z,18Z)-TTA + ATP + CoA <-> (9Z,12Z,15Z,18Z)-tetracosatetraenoyl-CoA + AMP + PPi  (cytosol)
   Genes: ACSL4 or ACSBG1 or ACSL3 or ACSBG2 or SLC27A2 or ACSL1 or ACSL6 or ACSL5 or MEIKIN

63. MAR00421, EC 6.2.1.3
   (6Z,9Z,12Z,15Z,18Z)-TPA + ATP + CoA <-> (6Z,9Z,12Z,15Z,18Z)-tetracosapentaenoyl-CoA + AMP + PPi  (cytosol)
   Genes: ACSL4 or ACSBG1 or ACSL3 or ACSBG2 or SLC27A2 or ACSL1 or ACSL6 or ACSL5 or MEIKIN
   Evidence: PMID 10479480, 9784915, 10479480, 9784915

64. MAR00425, EC 6.2.1.3
   (4Z,7Z,10Z,13Z,16Z)-DPA + ATP + CoA <-> (4Z,7Z,10Z,13Z,16Z)-docosapentaenoyl-CoA + AMP + PPi  (cytosol)
   Genes: ACSL4 or ACSBG1 or ACSL3 or ACSBG2 or SLC27A2 or ACSL1 or ACSL6 or ACSL5 or MEIKIN

65. MAR00429, EC 6.2.1.3
   (11Z,14Z)-eicosadienoic acid + ATP + CoA <-> (11Z,14Z)-eicosadienoyl-CoA + AMP + PPi  (cytosol)
   Genes: ACSL4 or ACSBG1 or ACSL3 or ACSBG2 or SLC27A2 or ACSL1 or ACSL6 or ACSL5 or MEIKIN

66. MAR00433, EC 6.2.1.3
   (13Z,16Z)-docosadienoic acid + ATP + CoA <-> (13Z,16Z)-docosadienoyl-CoA + AMP + PPi  (cytosol)
   Genes: ACSL4 or ACSBG1 or ACSL3 or ACSBG2 or SLC27A2 or ACSL1 or ACSL6 or ACSL5 or MEIKIN

67. MAR00437, EC 6.2.1.3
   10,13,16-docosatrienoyl-CoA + AMP + PPi <-> 10,13,16-docosatriynoic acid + ATP + CoA  (cytosol)
   Genes: ACSL4 or ACSBG1 or ACSL3 or ACSBG2 or SLC27A2 or ACSL1 or ACSL6 or ACSL5 or MEIKIN

Subsystem: Fatty acid activation (cytosolic)